RBA model of The Consensus Genome-Scale Metabolic Model of Yeast (SchubertP/DeleteriousGenes): Transport [vm, gm]
Organism: Saccharomyces cerevisiae S288C
8 reactions.

1. 1-phosphatidyl-1D-myo-inositol 3-phosphate (1-16:0, 2-16:1) transport, vacuolar membrane-Golgi membrane (tx_pail3p160161_vm2gm)
   1-phosphatidyl-1D-myo-inositol 3-phosphate (1-16:0, 2-16:1) [vacuolar membrane] ⇌ 1-phosphatidyl-1D-myo-inositol 3-phosphate (1-16:0, 2-16:1) [Golgi membrane]

2. 1-phosphatidyl-1D-myo-inositol 3-phosphate (1-16:0, 2-18:1) transport, vacuolar membrane-Golgi membrane (tx_pail3p160181_vm2gm)
   1-phosphatidyl-1D-myo-inositol 3-phosphate (1-16:0, 2-18:1) [vacuolar membrane] ⇌ 1-phosphatidyl-1D-myo-inositol 3-phosphate (1-16:0, 2-18:1) [Golgi membrane]

3. 1-phosphatidyl-1D-myo-inositol 3-phosphate (1-16:1, 2-16:1) transport, vacuolar membrane-Golgi membrane (tx_pail3p161161_vm2gm)
   1-phosphatidyl-1D-myo-inositol 3-phosphate (1-16:1, 2-16:1) [vacuolar membrane] ⇌ 1-phosphatidyl-1D-myo-inositol 3-phosphate (1-16:1, 2-16:1) [Golgi membrane]

4. 1-phosphatidyl-1D-myo-inositol 3-phosphate (1-16:1, 2-18:1) transport, vacuolar membrane-Golgi membrane (tx_pail3p161181_vm2gm)
   1-phosphatidyl-1D-myo-inositol 3-phosphate (1-16:1, 2-18:1) [vacuolar membrane] ⇌ 1-phosphatidyl-1D-myo-inositol 3-phosphate (1-16:1, 2-18:1) [Golgi membrane]

5. 1-phosphatidyl-1D-myo-inositol 3-phosphate (1-18:0, 2-16:1) transport, vacuolar membrane-Golgi membrane (tx_pail3p180161_vm2gm)
   1-phosphatidyl-1D-myo-inositol 3-phosphate (1-18:0, 2-16:1) [vacuolar membrane] ⇌ 1-phosphatidyl-1D-myo-inositol 3-phosphate (1-18:0, 2-16:1) [Golgi membrane]

6. 1-phosphatidyl-1D-myo-inositol 3-phosphate (1-18:0, 2-18:1) transport, vacuolar membrane-Golgi membrane (tx_pail3p180181_vm2gm)
   1-phosphatidyl-1D-myo-inositol 3-phosphate (1-18:0, 2-18:1) [vacuolar membrane] ⇌ 1-phosphatidyl-1D-myo-inositol 3-phosphate (1-18:0, 2-18:1) [Golgi membrane]

7. 1-phosphatidyl-1D-myo-inositol 3-phosphate (1-18:1, 2-16:1) transport, vacuolar membrane-Golgi membrane (tx_pail3p181161_vm2gm)
   1-phosphatidyl-1D-myo-inositol 3-phosphate (1-18:1, 2-16:1) [vacuolar membrane] ⇌ 1-phosphatidyl-1D-myo-inositol 3-phosphate (1-18:1, 2-16:1) [Golgi membrane]

8. 1-phosphatidyl-1D-myo-inositol 3-phosphate (1-18:1, 2-18:1) transport, vacuolar membrane-Golgi membrane (tx_pail3p181181_vm2gm)
   1-phosphatidyl-1D-myo-inositol 3-phosphate (1-18:1, 2-18:1) [vacuolar membrane] ⇌ 1-phosphatidyl-1D-myo-inositol 3-phosphate (1-18:1, 2-18:1) [Golgi membrane]